One subsystem of AGORA2 Escherichia coli str K 12 substr MDS42, a genome-scale metabolic model of Escherichia coli str K 12 substr MDS42, version 2.01: 25 reactions and 25 genes.

1. 3-hydroxycinnamate hydroxylase, EC 1.14.13.-
   3-hydroxycinnamic acid + proton + Nicotinamide adenine dinucleotide - reduced + O2 => 2,3-dihydroxicinnamic acid + Water + Nicotinamide adenine dinucleotide  (cytosol)
   Genes: ECMDS42_RS01385

2. 3-(3-hydroxy-phenyl)propionate hydroxylase, EC 1.14.13.-
   3-(3-hydroxy-phenyl)propionate + proton + Nicotinamide adenine dinucleotide - reduced + O2 => 3-(2,3-Dihydroxyphenyl)propanoate + Water + Nicotinamide adenine dinucleotide  (cytosol)
   Genes: ECMDS42_RS01385

3. Cinnamate dioxygenase, EC 1.14.12.19, 1.14.12.-
   trans-Cinnamate + proton + Nicotinamide adenine dinucleotide - reduced + O2 => cis-3-(3-carboxyethenyl)-3,5-cyclohexadiene-1,2-diol + Nicotinamide adenine dinucleotide  (cytosol)
   Genes: ECMDS42_RS10660 or ECMDS42_RS10665

4. 2,3-dihydroxycinnamate dehydrogenase, EC 1.3.1.87
   cis-3-(3-carboxyethenyl)-3,5-cyclohexadiene-1,2-diol + Nicotinamide adenine dinucleotide => 2,3-dihydroxicinnamic acid + proton + Nicotinamide adenine dinucleotide - reduced  (cytosol)
   Genes: ECMDS42_RS10675

5. 3-deoxy-D-arabino-heptulosonate 7-phosphate synthetase, EC 4.1.2.15
   D-Erythrose 4-phosphate + Water + Phosphoenolpyruvate => 2-Dehydro-3-deoxy-D-arabino-heptonate 7-phosphate + hydrogenphosphate  (cytosol)
   Genes: unknown gene and (ECMDS42_RS07080 or ECMDS42_RS11005 or ECMDS42_RS03110) and unknown gene

6. 3-dehydroquinate synthase, EC 4.2.3.4
   2-Dehydro-3-deoxy-D-arabino-heptonate 7-phosphate => 3-Dehydroquinate + hydrogenphosphate  (cytosol)
   Genes: ECMDS42_RS14510

7. 3-dehydroquinate dehydratase, irreversible, EC 4.2.1.10
   3-Dehydroquinate => 3-Dehydroshikimate + Water  (cytosol)
   Genes: ECMDS42_RS07015

8. shikimate dehydrogenase, EC 1.1.1.25
   3-Dehydroshikimate + proton + Nicotinamide adenine dinucleotide phosphate - reduced <=> Nicotinamide adenine dinucleotide phosphate + Shikimate  (cytosol)
   Genes: ECMDS42_RS14045 or ECMDS42_RS07010

9. shikimate kinase, EC 2.7.1.71
   ATP + Shikimate => ADP + proton + Shikimate 5-phosphate  (cytosol)
   Genes: 1110693.3.2820_1.peg

10. 3-phosphoshikimate 1-carboxyvinyltransferase, EC 2.5.1.19
   Phosphoenolpyruvate + Shikimate 5-phosphate <=> 5-O-(1-Carboxyvinyl)-3-phosphoshikimate + hydrogenphosphate  (cytosol)
   Genes: 1110693.3.759_6.peg

11. chorismate synthase, EC 4.2.3.5
   5-O-(1-Carboxyvinyl)-3-phosphoshikimate => chorismate + hydrogenphosphate  (cytosol)
   Genes: 1110693.3.1889.peg

12. chorismate mutase, EC 5.4.99.5
   chorismate => Prephenate  (cytosol)
   Genes: 1110693.3.2130_10_13.peg or 1110693.3.2131_10_23.peg or 1110693.3.359_10.peg

13. L-arogenate:2-oxoglutarate aminotransferase, EC 2.6.1.57
   L-Arogenate + Oxaloacetate <=> L-aspartate + Prephenate  (cytosol)
   Genes: 1110693.3.1621_20.peg or 1110693.3.3486_16.peg or 1110693.3.779_21.peg

14. prephenate dehydratase, EC 4.2.1.51
   proton + Prephenate => Carbon dioxide + Water + keto-phenylpyruvate  (cytosol)
   Genes: 1110693.3.2130_10_13.peg

15. Phenylalanine Transaminase, EC 2.6.1.1, 2.6.1.42, 2.6.1.5, 2.6.1.57, 2.6.1.58, 2.6.1.9
   2-Oxoglutarate + L-phenylalanine <=> L-glutamate + keto-phenylpyruvate  (cytosol)
   Genes: 1110693.3.1621_20.peg or 1110693.3.3486_16.peg or 1110693.3.779_21.peg

16. 2-hydroxy-6-ketonona-2,4-dienedioic acid hydrolase, EC 3.7.1.-
   Water + 2-Hydroxy-6-oxonona-2,4-diene-1,9-dioate => proton + 2-Oxopent-4-enoate + Succinate  (cytosol)
   Genes: ECMDS42_RS01395

17. 2-oxopent-4-enoate hydratase, EC 4.2.1.80
   Water + 2-Oxopent-4-enoate => 4-Hydroxy-2-oxopentanoate  (cytosol)
   Genes: ECMDS42_RS01400

18. 4-hydroxy-2-oxopentanoate aldolase, EC 4.1.3.39
   4-Hydroxy-2-oxopentanoate => Acetaldehyde + Pyruvate  (cytosol)
   Genes: ECMDS42_RS01410

19. 2-hydroxy-6-ketononotrienedioate hydrolase, EC 3.7.1.14
   Water + 2-hydroxy-6-ketononatrienedioate => Fumarate + proton + 2-Oxopent-4-enoate  (cytosol)
   Genes: ECMDS42_RS01395

20. Melilotate 3-monooxygenase, EC 1.14.13.4
   proton + Melilotate + Nicotinamide adenine dinucleotide - reduced + O2 => 3-(2,3-Dihydroxyphenyl)propanoate + Water + Nicotinamide adenine dinucleotide  (cytosol)
   Genes: ECMDS42_RS01385

21. Phenylacetate Coenzyme A Ligase, EC 6.2.1.30
   ATP + Coenzyme A + phenylacetate => AMP + phenylacetyl-CoA(4-) + Diphosphate  (cytosol)

22. predicted multicomponent oxygenase/reductase subunit for phenylacetic acid degradation, EC 1.14.13.149
   Water + O2 + phenylacetyl-CoA(4-) => cis-dihydrodiol derivative of phenylacetyl-CoA  (cytosol)

23. Beta-ketoadipyl-CoA thiolase, EC 2.3.1.16
   Coenzyme A + cis-dihydrodiol derivative of phenylacetyl-CoA + Water => Acetyl-CoA + 3-hydroxyadipyl-CoA  (cytosol)

24. Phenylpropanoate Dioxygenase, EC 1.14.12.19
   proton + Nicotinamide adenine dinucleotide - reduced + O2 + Phenylpropanoate => cis-3-(3-carboxyethyl)-3,5-cyclohexadiene-1,2-diol + Nicotinamide adenine dinucleotide  (cytosol)
   Genes: ECMDS42_RS10660 or ECMDS42_RS10665 or (ECMDS42_RS10670 and ECMDS42_RS10680)

25. 2,3-dihydroxyphenylpropionate dehydrogenase, EC 1.3.1.87
   cis-3-(3-carboxyethyl)-3,5-cyclohexadiene-1,2-diol + Nicotinamide adenine dinucleotide => 3-(2,3-Dihydroxyphenyl)propanoate + proton + Nicotinamide adenine dinucleotide - reduced  (cytosol)
   Genes: ECMDS42_RS10675

Genes: ECMDS42_RS01385, 1110693.3.2130_10_13.peg, 1110693.3.2131_10_23.peg, 1110693.3.359_10.peg, 1110693.3.1889.peg, ECMDS42_RS10660, ECMDS42_RS10665, ECMDS42_RS07080, ECMDS42_RS11005, ECMDS42_RS03110, ECMDS42_RS10675, ECMDS42_RS14510, ECMDS42_RS07015, ECMDS42_RS01395, ECMDS42_RS01410, 1110693.3.1621_20.peg, 1110693.3.3486_16.peg, 1110693.3.779_21.peg, ECMDS42_RS01400, ECMDS42_RS10670, ECMDS42_RS10680, 1110693.3.759_6.peg, ECMDS42_RS14045, ECMDS42_RS07010, 1110693.3.2820_1.peg

Subsystem: Phenylalanine metabolism